histidinebiosynthesis in an organism or community that the file does not name
Subsystem of PlantCoreMetabolism v1.3.0 (NAMlab/PlantEd), a genome-scale metabolic model of an organism or community that the file does not name. It holds 30 reactions.

- PRPP + ATP -> 0.75 H+ + PHOSPHORIBOSYL-ATP + PPI in the plastid. ATPPHOSPHORIBOSYLTRANS-RXN:NIL (EC 2.4.2.17), no gene assigned.
- H2O + PHOSPHORIBOSYL-ATP -> 1.45 H+ + PHOSPHORIBOSYL-AMP + PPI in the plastid. HISTPRATPHYD-RXN:Phosphoribosyl-ATP pyrophosphatase (EC 3.6.1.31), no gene assigned.
- PHOSPHORIBOSYL-AMP + H2O -> PHOSPHORIBOSYL-FORMIMINO-AICAR-P in the plastid. HISTCYCLOHYD-RXN:Phosphoribosyl-AMP cyclohydrolase (EC 3.5.4.19), no gene assigned.
- PHOSPHORIBOSYL-FORMIMINO-AICAR-P -> PHOSPHORIBULOSYL-FORMIMINO-AICAR-P in the plastid. PRIBFAICARPISOM-RXN:N-(5'-phospho-D-ribosylformimino)-5-amino-1-(5''-phosphoribosyl)-4- imidazole carboxamide isomerase (EC 5.3.1.16), no gene assigned.
- PHOSPHORIBULOSYL-FORMIMINO-AICAR-P + GLN -> H+ + AICAR + D-ERYTHRO-IMIDAZOLE-GLYCEROL-P + GLT in the plastid. GLUTAMIDOTRANS-RXN:NIL (EC 2.4.2.-), no gene assigned.
- D-ERYTHRO-IMIDAZOLE-GLYCEROL-P -> IMIDAZOLE-ACETOL-P + H2O in the plastid. IMIDPHOSDEHYD-RXN:Imidazoleglycerol-phosphate dehydratase (EC 4.2.1.19), no gene assigned.
- GLT + IMIDAZOLE-ACETOL-P -> 2-KETOGLUTARATE + L-HISTIDINOL-P in the plastid. HISTAMINOTRANS-RXN:Histidinol-phosphate aminotransferase (EC 2.6.1.9), no gene assigned.
- L-HISTIDINOL-P + H2O -> HISTIDINOL + Pi in the plastid. HISTIDPHOS-RXN:Histidinol-phosphatase (EC 3.1.3.15), no gene assigned.
- NAD + HISTIDINOL -> 2.35 H+ + NADH + HISTIDINAL in the plastid. HISTOLDEHYD-RXN:Histidinol dehydrogenase (EC 1.1.1.23), no gene assigned.
- H2O + NAD + HISTIDINAL -> 0.65 H+ + NADH + HIS in the plastid. HISTALDEHYD-RXN:Histidinol dehydrogenase (EC 1.1.1.23), no gene assigned.
- PRPP + ATP -> 0.75 H+ + PHOSPHORIBOSYL-ATP + PPI in the plastid. ATPPHOSPHORIBOSYLTRANS-RXN:NIL (EC 2.4.2.17), no gene assigned.
- PHOSPHORIBOSYL-ATP + H2O -> 1.45 H+ + PHOSPHORIBOSYL-AMP + PPI in the plastid. HISTPRATPHYD-RXN:Phosphoribosyl-ATP pyrophosphatase (EC 3.6.1.31), no gene assigned.
- PHOSPHORIBOSYL-AMP + H2O -> PHOSPHORIBOSYL-FORMIMINO-AICAR-P in the plastid. HISTCYCLOHYD-RXN:Phosphoribosyl-AMP cyclohydrolase (EC 3.5.4.19), no gene assigned.
- PHOSPHORIBOSYL-FORMIMINO-AICAR-P -> PHOSPHORIBULOSYL-FORMIMINO-AICAR-P in the plastid. PRIBFAICARPISOM-RXN:N-(5'-phospho-D-ribosylformimino)-5-amino-1-(5''-phosphoribosyl)-4- imidazole carboxamide isomerase (EC 5.3.1.16), no gene assigned.
- PHOSPHORIBULOSYL-FORMIMINO-AICAR-P + GLN -> AICAR + D-ERYTHRO-IMIDAZOLE-GLYCEROL-P + H+ + GLT in the plastid. GLUTAMIDOTRANS-RXN:NIL (EC 2.4.2.-), no gene assigned.
- D-ERYTHRO-IMIDAZOLE-GLYCEROL-P -> IMIDAZOLE-ACETOL-P + H2O in the plastid. IMIDPHOSDEHYD-RXN:Imidazoleglycerol-phosphate dehydratase (EC 4.2.1.19), no gene assigned.
- IMIDAZOLE-ACETOL-P + GLT -> 2-KETOGLUTARATE + L-HISTIDINOL-P in the plastid. HISTAMINOTRANS-RXN:Histidinol-phosphate aminotransferase (EC 2.6.1.9), no gene assigned.
- L-HISTIDINOL-P + H2O -> HISTIDINOL + Pi in the plastid. HISTIDPHOS-RXN:Histidinol-phosphatase (EC 3.1.3.15), no gene assigned.
- NAD + HISTIDINOL -> HISTIDINAL + 2.35 H+ + NADH in the plastid. HISTOLDEHYD-RXN:Histidinol dehydrogenase (EC 1.1.1.23), no gene assigned.
- H2O + NAD + HISTIDINAL -> 0.65 H+ + NADH + HIS in the plastid. HISTALDEHYD-RXN:Histidinol dehydrogenase (EC 1.1.1.23), no gene assigned.
- PRPP + ATP -> 0.75 H+ + PHOSPHORIBOSYL-ATP + PPI in the plastid. ATPPHOSPHORIBOSYLTRANS-RXN:NIL (EC 2.4.2.17), no gene assigned.
- PHOSPHORIBOSYL-ATP + H2O -> 1.45 H+ + PHOSPHORIBOSYL-AMP + PPI in the plastid. HISTPRATPHYD-RXN:Phosphoribosyl-ATP pyrophosphatase (EC 3.6.1.31), no gene assigned.
- PHOSPHORIBOSYL-AMP + H2O -> PHOSPHORIBOSYL-FORMIMINO-AICAR-P in the plastid. HISTCYCLOHYD-RXN:Phosphoribosyl-AMP cyclohydrolase (EC 3.5.4.19), no gene assigned.
- PHOSPHORIBOSYL-FORMIMINO-AICAR-P -> PHOSPHORIBULOSYL-FORMIMINO-AICAR-P in the plastid. PRIBFAICARPISOM-RXN:N-(5'-phospho-D-ribosylformimino)-5-amino-1-(5''-phosphoribosyl)-4- imidazole carboxamide isomerase (EC 5.3.1.16), no gene assigned.
- PHOSPHORIBULOSYL-FORMIMINO-AICAR-P + GLN -> AICAR + D-ERYTHRO-IMIDAZOLE-GLYCEROL-P + H+ + GLT in the plastid. GLUTAMIDOTRANS-RXN:NIL (EC 2.4.2.-), no gene assigned.
- D-ERYTHRO-IMIDAZOLE-GLYCEROL-P -> IMIDAZOLE-ACETOL-P + H2O in the plastid. IMIDPHOSDEHYD-RXN:Imidazoleglycerol-phosphate dehydratase (EC 4.2.1.19), no gene assigned.
- IMIDAZOLE-ACETOL-P + GLT -> 2-KETOGLUTARATE + L-HISTIDINOL-P in the plastid. HISTAMINOTRANS-RXN:Histidinol-phosphate aminotransferase (EC 2.6.1.9), no gene assigned.
- L-HISTIDINOL-P + H2O -> HISTIDINOL + Pi in the plastid. HISTIDPHOS-RXN:Histidinol-phosphatase (EC 3.1.3.15), no gene assigned.
- NAD + HISTIDINOL -> HISTIDINAL + 2.35 H+ + NADH in the plastid. HISTOLDEHYD-RXN:Histidinol dehydrogenase (EC 1.1.1.23), no gene assigned.
- H2O + NAD + HISTIDINAL -> 0.65 H+ + NADH + HIS in the plastid. HISTALDEHYD-RXN:Histidinol dehydrogenase (EC 1.1.1.23), no gene assigned.